One subsystem of Mpul_harm (saranicolesousa/S4WC), a genome-scale metabolic model of an organism or community that the file does not name: 57 reactions and 37 genes.
The model file names no subsystems; reactions are grouped by the subsystem or pathway that their identifiers have in BiGG, VMH, KEGG or MetaCyc, so a group may be only a fragment of its pathway.

1. 5-phosphoribosylamine:diphosphate phospho-D-ribosyltransferase (glutamate-amidating) (2.4.2.14)
   L-glutamine zwitterion + water + 5-O-phosphonato-alpha-D-ribofuranosyl diphosphate(5-) → L-glutamate + diphosphate(3-) + 5-phospho-beta-D-ribosylaminium(1-)  (cytosol)
   Genes: QBM89806.1
   KEGG R01072

2. ATP:sulfate adenylyltransferase (2.7.7.4)
   ATP(4-) + H+ + sulfate ⇌ 5'-adenylyl sulfate(2-) + diphosphate(3-)  (cytosol)
   Genes: QBM85748.1
   KEGG R00529

3. ATP:adenylylsulfate 3'-phosphotransferase (2.7.1.25)
   5'-adenylyl sulfate(2-) + ATP(4-) → ADP(3-) + H+ + 3'-phosphonato-5'-adenylyl sulfate(4-)  (cytosol)
   Genes: QBM89734.1
   KEGG R00509

4. 2'-Deoxyadenosine 5'-diphosphate:oxidized-thioredoxin 2'-oxidoreductase (1.17.4.1)
   ADP(3-) + reduced thioredoxin → dADP(3-) + water + oxidized thioredoxin  (cytosol)
   Genes: QBM85920.1
   KEGG R02017

5. dATP:pyruvate 2-O-phosphotransferase (2.7.1.40)
   dADP(3-) + H+ + phosphonatoenolpyruvate → dATP(4-) + pyruvate  (cytosol)
   Genes: QBM89922.1
   KEGG R01138

6. ATP:dADP phosphotransferase (2.7.4.6)
   ATP(4-) + dADP(3-) ⇌ ADP(3-) + dATP(4-)  (cytosol)
   Genes: QBM88221.1
   KEGG R01137

7. ATP:adenosine 5'-phosphotransferase (2.7.1.20|2.7.1.74)
   adenosine + ATP(4-) ⇌ ADP(3-) + AMP(2-) + H+  (cytosol)
   Genes: QBM89970.1
   KEGG R00185

8. ATP:ADP phosphotransferase (2.7.4.6)
   ADP(3-) [cytosol] + ATP(4-) [mitochondrion] + H+ [mitochondrion] → ADP(3-) [mitochondrion] + ATP(4-) [cytosol] + H+ [mitochondrion]
   Genes: QBM88221.1
   KEGG R00124

9. ATP:AMP phosphotransferase (2.7.4.3)
   AMP(2-) + ATP(4-) → 2 ADP(3-)  (cytosol)
   Genes: QBM90712.1
   KEGG R00127

10. ATP:GDP phosphotransferase (2.7.4.6)
   ATP(4-) + GDP(3-) ⇌ ADP(3-) + GTP(4-)  (cytosol)
   Genes: QBM88221.1
   KEGG R00330

11. ATP:dGDP phosphotransferase (2.7.4.6)
   ATP(4-) + dGDP(3-) ⇌ ADP(3-) + dGTP(4-)  (cytosol)
   Genes: QBM88221.1
   KEGG R01857

12. ATP:IDP phosphotransferase (2.7.4.6)
   ATP(4-) + IDP(3-) ⇌ ADP(3-) + ITP(4-)  (cytosol)
   Genes: QBM88221.1
   KEGG R00722

13. ADP phosphohydrolase (3.6.1.5)
   ADP(3-) + water → AMP(2-) + H+ + hydrogenphosphate  (cytosol)
   Genes: QBM90410.1
   KEGG R00122

14. AMP aminohydrolase (3.5.4.6|3.5.4.17)
   AMP(2-) + H+ + water → ammonium + IMP(2-)  (cytosol)
   Genes: QBM88671.1
   KEGG R00181

15. IMP:NAD+ oxidoreductase (1.1.1.205)
   water + IMP(2-) + NAD(1-) → H+ + NADH(2-) + 5'-xanthylate(2-)  (cytosol)
   Genes: QBM86305.1 or QBM85731.1 or QBM88207.1
   KEGG R01130

16. xanthosine 5'-phosphate phosphohydrolase (3.1.3.5)
   water + 5'-xanthylate(2-) → hydrogenphosphate + xanthosine  (cytosol)
   Genes: QBM86893.1
   KEGG R02719

17. Xanthosine-5'-phosphate:ammonia ligase (AMP-forming) (6.3.5.2)
   ATP(4-) + ammonium + 5'-xanthylate(2-) → AMP(2-) + GMP(2-) + 2 H+ + diphosphate(3-)  (cytosol)
   Genes: QBM90746.1
   KEGG R01230

18. N6-(1.2-dicarboxyethyl)AMP AMP-lyase (fumarate-forming) (4.3.2.2)
   N(6)-(1,2-dicarboxylatoethyl)-AMP(4-) ⇌ AMP(2-) + fumarate(2-)  (cytosol)
   Genes: QBM85817.1
   KEGG R01083

19. 1-(5'-Phosphoribosyl)-5-amino-4-(N-succinocarboxamide)-imidazole AMP-lyase (4.3.2.2)
   (S)-2-[5-Amino-1-(5-phospho-D-ribosyl)imidazole-4-carboxamido]succinate ⇌ 5-amino-1-(5-phospho-D-ribosyl)imidazole-4-carboxamide(2-) + fumarate(2-)  (cytosol)
   Genes: QBM85817.1
   KEGG R04559

20. 10-Formyltetrahydrofolate:5'-phosphoribosyl-5-amino-4-imidazolecarboxamide formyltransferase (2.1.2.3)
   10-formyltetrahydrofolate(2-) + 5-amino-1-(5-phospho-D-ribosyl)imidazole-4-carboxamide(2-) ⇌ 5-formamido-1-(5-phospho-D-ribosyl)imidazole-4-carboxamide(2-) + (6S)-5,6,7,8-tetrahydrofolate  (cytosol)
   Genes: QBM86544.1
   KEGG R04560

21. IMP 1,2-hydrolase (decyclizing) (2.1.2.3|3.5.4.10)
   5-formamido-1-(5-phospho-D-ribosyl)imidazole-4-carboxamide(2-) ⇌ water + IMP(2-)  (cytosol)
   Genes: QBM86544.1
   KEGG R01127

22. inosine 5'-monophosphate phosphohydrolase (3.1.3.5), EC 3.1.3.99
   water + IMP(2-) → inosine + hydrogenphosphate  (cytosol)
   Genes: QBM87344.1
   KEGG R01126

23. IMP:L-aspartate ligase (GDP-forming) (6.3.4.4)
   L-aspartate + GTP(4-) + IMP(2-) → N(6)-(1,2-dicarboxylatoethyl)-AMP(4-) + GDP(3-) + 2 H+ + hydrogenphosphate  (cytosol)
   Genes: QBM88551.1
   KEGG R01135

24. 2'-Deoxyguanosine 5'-diphosphate:oxidized-thioredoxin 2'-oxidoreductase (1.17.4.1)
   GDP(3-) + reduced thioredoxin → dGDP(3-) + water + oxidized thioredoxin  (cytosol)
   Genes: QBM85920.1
   KEGG R02019

25. dGTP:pyruvate 2-O-phosphotransferase (2.7.1.40)
   dGDP(3-) + H+ + phosphonatoenolpyruvate → dGTP(4-) + pyruvate  (cytosol)
   Genes: QBM89922.1
   KEGG R01858

26. GDP phosphohydrolase (3.6.1.5|3.6.1.6|3.6.1.42)
   dGDP(3-) + water → dGMP(2-) + H+ + hydrogenphosphate  (cytosol)
   Genes: QBM87404.1
   KEGG R00328

27. ATP:dGMP phosphotransferase (2.7.4.8|2.7.4.12)
   ATP(4-) + dGMP(2-) → ADP(3-) + dGDP(3-)  (cytosol)
   Genes: QBM87587.1
   KEGG R02090

28. GTP:pyruvate 2-O-phosphotransferase (2.7.1.40)
   GDP(3-) + H+ + phosphonatoenolpyruvate → GTP(4-) + pyruvate  (cytosol)
   Genes: QBM89922.1
   KEGG R00430

29. ATP:GMP phosphotransferase (2.7.4.8)
   ATP(4-) + GMP(2-) → ADP(3-) + GDP(3-)  (cytosol)
   Genes: QBM87587.1
   KEGG R00332

30. Xanthosine-5'-phosphate:L-glutamine amido-ligase (AMP-forming) (6.3.5.2)
   ATP(4-) + L-glutamine zwitterion + water + 5'-xanthylate(2-) → AMP(2-) + L-glutamate + GMP(2-) + 2 H+ + diphosphate(3-)  (cytosol)
   Genes: QBM90746.1
   KEGG R01231

31. ITP phosphohydrolase (3.6.1.5)
   water + ITP(4-) → H+ + IDP(3-) + hydrogenphosphate  (cytosol)
   Genes: QBM90410.1
   KEGG R00719

32. ATP:dAMP phosphotransferase (2.7.4.3|2.7.4.11)
   ATP(4-) + dAMP(2-) → ADP(3-) + dADP(3-)  (cytosol)
   Genes: QBM90712.1
   KEGG R01547

33. APS:ATP adenylyltransferase (2.7.7.53)
   5'-adenylyl sulfate(2-) + ATP(4-) → P(1),P(4)-bis(5'-adenosyl) tetraphosphate(4-) + sulfate  (cytosol)
   Genes: QBM90227.1 or QBM89458.1
   KEGG R01618

34. ADP:ATP adenylyltransferase (2.7.7.53)
   P(1),P(4)-bis(5'-adenosyl) tetraphosphate(4-) + hydrogenphosphate → ADP(3-) + ATP(4-) + H+  (cytosol)
   Genes: QBM90227.1 or QBM89458.1
   KEGG R00126

35. 1-(5-phospho-D-ribosyl)-5-amino-4-imidazolecarboxylate carboxy-lyase (4.1.1.21)
   5-amino-1-(5-phosphonato-D-ribosyl)imidazol-3-ium + ATP(4-) + carbon dioxide + water → 5-amino-1-(5-phosphonato-D-ribosyl)imidazolium-4-carboxylate(2-) + ADP(3-) + 2 H+ + hydrogenphosphate  (cytosol)
   Genes: QBM89099.1
   KEGG R04209

36. phosphoribosylaminoimidazole carboxylase (4.1.1.21)
   5-amino-1-(5-phosphonato-D-ribosyl)imidazol-3-ium + carbon dioxide ⇌ 5-amino-1-(5-phosphonato-D-ribosyl)imidazolium-4-carboxylate(2-) + H+  (cytosol)
   Genes: QBM89099.1
   KEGG R04209

37. 1-(5-Phosphoribosyl)-5-amino-4-carboxyimidazole:L-aspartate ligase (ADP-forming) (6.3.2.6)
   5-amino-1-(5-phosphonato-D-ribosyl)imidazolium-4-carboxylate(2-) + L-aspartate + ATP(4-) → (S)-2-[5-Amino-1-(5-phospho-D-ribosyl)imidazole-4-carboxamido]succinate + ADP(3-) + 2 H+ + hydrogenphosphate  (cytosol)
   Genes: QBM89735.1
   KEGG R04591

38. ATP diphosphate-lyase (cyclizing; 3'.5'-cyclic-AMP-forming) (4.6.1.1)
   ATP(4-) → 3',5'-cyclic AMP(1-) + diphosphate(3-)  (cytosol)
   Genes: QBM90948.1
   KEGG R00089

39. adenosine 3'.5'-phosphate 5'-nucleotidohydrolase (3.1.4.17|3.1.4.53)
   3',5'-cyclic AMP(1-) + water → AMP(2-) + H+  (cytosol)
   Genes: QBM87773.1
   KEGG R00191

40. phosphoribosylformylglycinamidine cyclo-ligase (6.3.3.1)
   ATP(4-) + 2-formamido-N(1)-(5-phospho-D-ribosyl)acetamidine → ADP(3-) + 5-amino-1-(5-phosphonato-D-ribosyl)imidazol-3-ium + 2 H+ + hydrogenphosphate  (cytosol)
   Genes: QBM86884.1
   KEGG R04208

41. 5-Phospho-D-ribosylamine:glycine ligase (ADP-forming) (6.3.4.13)
   ATP(4-) + glycine zwitterion + 5-phospho-beta-D-ribosylaminium(1-) → ADP(3-) + N(1)-(5-phospho-D-ribosyl)glycinamide(1-) + H+ + hydrogenphosphate  (cytosol)
   Genes: QBM86884.1
   KEGG R04144

42. 10-formyltetrahydrofolate:5'-phosphoribosylglycinamide formyltransferase (2.1.2.2)
   10-formyltetrahydrofolate(2-) + N(1)-(5-phospho-D-ribosyl)glycinamide(1-) → N(2)-formyl-N(1)-(5-phospho-D-ribosyl)glycinamide(2-) + H+ + (6S)-5,6,7,8-tetrahydrofolate  (cytosol)
   Genes: QBM86958.1
   KEGG R04325

43. 5'-Phosphoribosylformylglycinamide:L-glutamine amido-ligase (ADP-forming) (6.3.5.3)
   ATP(4-) + N(2)-formyl-N(1)-(5-phospho-D-ribosyl)glycinamide(2-) + L-glutamine zwitterion + water → ADP(3-) + 2-formamido-N(1)-(5-phospho-D-ribosyl)acetamidine + L-glutamate + hydrogenphosphate  (cytosol)
   Genes: QBM88021.1
   KEGG R04463

44. P1.P4-bis(5'-adenosyl)-tetraphosphate nucleotidebisphosphohydrolase (3.6.1.41), EC 3.6.1.29
   P(1),P(4)-bis(5'-adenosyl) tetraphosphate(4-) + water → 2 ADP(3-) + 2 H+  (cytosol)
   Genes: QBM89242.1
   KEGG R00125

45. Adenosine aminohydrolase (3.5.4.4)
   adenosine + water + H+ → inosine + ammonium  (cytosol)
   Genes: QBM90806.1
   KEGG R01560

46. Deoxyadenosine:orthophosphate ribosyltransferase (2.4.2.1)
   2'-deoxyadenosine + hydrogenphosphate → 2-deoxy-alpha-D-ribose 1-phosphate(2-) + adenine  (cytosol)
   Genes: QBM86615.1
   KEGG R02557

47. AMP:diphosphate phospho-D-ribosyltransferase (2.4.2.7|2.4.2.8)
   adenine + 5-O-phosphonato-alpha-D-ribofuranosyl diphosphate(5-) → AMP(2-) + diphosphate(3-)  (cytosol)
   Genes: QBM88871.1
   KEGG R00190

48. guanosine:phosphate D-ribosyltransferase (2.4.2.1|2.4.2.15)
   guanosine + hydrogenphosphate → guanine + alpha-D-ribose 1-phosphate(2-)  (cytosol)
   Genes: QBM86615.1
   KEGG R02147

49. GMP:diphosphate 5-phospho-D-ribosyltransferase (2.4.2.7|2.4.2.8|2.4.2.22)
   guanine + 5-O-phosphonato-alpha-D-ribofuranosyl diphosphate(5-) → GMP(2-) + diphosphate(3-)  (cytosol)
   Genes: QBM88871.1
   KEGG R01229

50. Guanine aminohydrolase (3.5.4.3)
   guanine + water + H+ → ammonium + 9H-xanthine  (cytosol)
   Genes: QBM88386.1
   KEGG R01676

51. Deoxyguanosine:orthophosphate ribosyltransferase (2.4.2.1|2.4.2.4)
   2'-deoxyguanosine + hydrogenphosphate → 2-deoxy-alpha-D-ribose 1-phosphate(2-) + guanine  (cytosol)
   Genes: QBM86615.1
   KEGG R01969

52. (S)-allantoin amidohydrolase (3.5.2.5)
   allantoin + water → allantoate + H+  (cytosol)
   Genes: QBM86466.1
   KEGG R02425

53. Allantoate amidinohydrolase (3.5.3.4)
   allantoate + water → (-)-ureidoglycolate + Urea  (cytosol)
   Genes: QBM90930.1
   KEGG R02422

54. (S)-ureidoglycolate urea-lyase (glyoxylate-forming) (4.3.2.3)
   (-)-ureidoglycolate → glyoxylate + Urea  (cytosol)
   Genes: QBM90930.1
   KEGG R00776

55. Deoxyadenosine aminohydrolase (3.5.4.4)
   2'-deoxyadenosine + water + H+ → 2'-deoxyinosine + ammonium  (cytosol)
   Genes: QBM90806.1
   KEGG R02556

56. Deoxyinosine:orthophosphate ribosyltransferase (2.4.2.1|2.4.2.4)
   2'-deoxyinosine + hydrogenphosphate → hypoxanthine + 2-deoxy-alpha-D-ribose 1-phosphate(2-)  (cytosol)
   Genes: QBM86615.1
   KEGG R02748

57. IMP:diphosphate phospho-D-ribosyltransferase (2.4.2.8)
   hypoxanthine + 5-O-phosphonato-alpha-D-ribofuranosyl diphosphate(5-) → IMP(2-) + diphosphate(3-)  (cytosol)
   Genes: QBM88871.1
   KEGG R01132

Genes: QBM86305.1, QBM85731.1, QBM88207.1, QBM85920.1, QBM86958.1, QBM86544.1, QBM89806.1, QBM88871.1, QBM89970.1, QBM89734.1, QBM89922.1, QBM90712.1, QBM88221.1, QBM87587.1, QBM85748.1, QBM90227.1, QBM89458.1, QBM86893.1, QBM87344.1, QBM87773.1, QBM90806.1, QBM88671.1, QBM89242.1, QBM90410.1, QBM87404.1, QBM89099.1, QBM85817.1, QBM90948.1, QBM89735.1, QBM86884.1, QBM88551.1, QBM90746.1, QBM88021.1, QBM86615.1, QBM86466.1, QBM90930.1, QBM88386.1

Subsystem: Purine metabolism